A KEGG organism pathway
Organism: Ehrlichia chaffeensis Jax (Prokaryotes > Bacteria > Alphaproteobacteria > Ehrlichia)
Projected from a reference pathway through KEGG orthologs, so not all of it need apply to this organism.
Only part of this genome's gene assignments is listed here.

Reaction sequence 1 (genes listed for only part of it):
1) D-Fructose 6-phosphate + D-Glyceraldehyde 3-phosphate <=> D-Erythrose 4-phosphate + D-Xylulose 5-phosphate (R01067, EC 2.2.1.1). Catalysed by transketolase: tkt (ECHJAX_0658).
2) D-Erythrose 4-phosphate + D-Fructose 6-phosphate <=> Sedoheptulose 7-phosphate + D-Glyceraldehyde 3-phosphate. Reaction R08575.
3) Sedoheptulose 7-phosphate + D-Glyceraldehyde 3-phosphate <=> D-Ribose 5-phosphate + D-Xylulose 5-phosphate (R01641, EC 2.2.1.1). Catalysed by transketolase: tkt.
4) D-Xylulose 5-phosphate <=> D-Ribulose 5-phosphate. D-Ribulose 5-phosphate <=> D-Xylulose 5-phosphate (R01529, EC 5.1.3.1). Catalysed by ribulose-phosphate 3-epimerase: rpe (ECHJAX_1001).
5) D-Ribulose 5-phosphate <=> D-Ribose 5-phosphate. D-Ribose 5-phosphate <=> D-Ribulose 5-phosphate (R01056, EC 5.3.1.6). Catalysed by ribose 5-phosphate isomerase B: rpiB (ECHJAX_0495).

Reaction sequence 2:
1) Oxaloacetate + Acetyl-CoA <=> Citrate. Citrate + CoA <=> Acetyl-CoA + H2O + Oxaloacetate (R00351, EC 2.3.3.1). Catalysed by citrate synthase: gltA (ECHJAX_0967).
2) Citrate => Isocitrate. Citrate <=> cis-Aconitate + H2O (R01325, EC 4.2.1.3). Catalysed by aconitate hydratase A / 2-methylisocitrate dehydratase: ECHJAX_0136. Then: Isocitrate <=> cis-Aconitate + H2O (R01900, EC 4.2.1.3). Catalysed by aconitate hydratase A / 2-methylisocitrate dehydratase: ECHJAX_0136. Alternatively: Citrate <=> Isocitrate (R01324, EC 4.2.1.3). Catalysed by aconitate hydratase A / 2-methylisocitrate dehydratase: ECHJAX_0136.
3) Isocitrate => 2-Oxoglutarate. Isocitrate + NADP+ <=> Oxalosuccinate + NADPH + H+ (R01899, EC 1.1.1.42). Catalysed by isocitrate dehydrogenase: icd (ECHJAX_0069). Then: Oxalosuccinate <=> 2-Oxoglutarate + CO2 (R00268, EC 1.1.1.42). Catalysed by isocitrate dehydrogenase: icd. Alternatively: Isocitrate + NADP+ <=> 2-Oxoglutarate + CO2 + NADPH + H+ (R00267, EC 1.1.1.42). Catalysed by isocitrate dehydrogenase: icd.

Reaction sequence 3:
1) (S)-Malate <=> Pyruvate + CO2. (S)-Malate + NADP+ <=> Pyruvate + CO2 + NADPH + H+ (R00216, EC 1.1.1.40). Catalysed by malate dehydrogenase (oxaloacetate-decarboxylating)(NADP+): tme (ECHJAX_0915).
2) Pyruvate => Phosphoenolpyruvate. ATP + Pyruvate + Orthophosphate <=> AMP + Phosphoenolpyruvate + Diphosphate (R00206, EC 2.7.9.1). Catalysed by pyruvate, orthophosphate dikinase: ppdK (ECHJAX_0779).

Reaction sequence 4 (genes listed for only part of it):
1) CO2 + D-Ribulose 1,5-bisphosphate => 3-Phospho-D-glycerate. Reaction R00024.
2) 3-Phospho-D-glycerate <=> 3-Phospho-D-glyceroyl phosphate. ATP + 3-Phospho-D-glycerate <=> ADP + 3-Phospho-D-glyceroyl phosphate (R01512, EC 2.7.2.3). Catalysed by phosphoglycerate kinase: ECHJAX_1025.
3) 3-Phospho-D-glyceroyl phosphate <=> D-Glyceraldehyde 3-phosphate. D-Glyceraldehyde 3-phosphate + Orthophosphate + NAD+ <=> 3-Phospho-D-glyceroyl phosphate + NADH + H+ (R01061, EC 1.2.1.12). Catalysed by glyceraldehyde 3-phosphate dehydrogenase (phosphorylating): gap (ECHJAX_0021).
4) D-Glyceraldehyde 3-phosphate <=> Glycerone phosphate (R01015, EC 5.3.1.1). Catalysed by triosephosphate isomerase (TIM): tpiA (ECHJAX_0487).
5) D-Glyceraldehyde 3-phosphate + Glycerone phosphate <=> D-Fructose 1,6-bisphosphate. Reaction R01068.
6) D-Fructose 1,6-bisphosphate => D-Fructose 6-phosphate. D-Fructose 1,6-bisphosphate + H2O <=> D-Fructose 6-phosphate + Orthophosphate (R00762, EC 3.1.3.11). Catalysed by fructose-1,6-bisphosphatase II: glpX (ECHJAX_0754).
7) D-Fructose 6-phosphate + D-Glyceraldehyde 3-phosphate <=> D-Erythrose 4-phosphate + D-Xylulose 5-phosphate. Reaction R01067 (tkt), as in step 1 of reaction sequence 1.
8) D-Erythrose 4-phosphate + Glycerone phosphate => Sedoheptulose 1,7-bisphosphate. Reaction R01829.
9) From the product of step 7: D-Erythrose 4-phosphate + D-Fructose 6-phosphate <=> Sedoheptulose 7-phosphate + D-Glyceraldehyde 3-phosphate. Reaction R08575.
10) From the product of step 8: Sedoheptulose 1,7-bisphosphate => Sedoheptulose 7-phosphate. Reaction R01845.
11) Sedoheptulose 7-phosphate + D-Glyceraldehyde 3-phosphate <=> D-Ribose 5-phosphate + D-Xylulose 5-phosphate. Reaction R01641 (tkt), as in step 3 of reaction sequence 1.
12) D-Ribose 5-phosphate <=> D-Ribulose 5-phosphate. Reaction R01056 (rpiB), as in step 5 of reaction sequence 1.
13) From the product of step 11: D-Xylulose 5-phosphate <=> D-Ribulose 5-phosphate. Reaction R01529 (rpe), as in step 4 of reaction sequence 1.
14) D-Ribulose 5-phosphate => D-Ribulose 1,5-bisphosphate. Reaction R01523.

Reaction sequence 5:
1) Acetyl-CoA + Oxaloacetate <=> Citrate. Reaction R00351 (gltA), as in step 1 of reaction sequence 2.
2) Citrate => Isocitrate. Reaction R01325 (ECHJAX_0136), as in step 2 of reaction sequence 2. Then: Reaction R01900 (ECHJAX_0136), as in step 2 of reaction sequence 2. Alternatively: Reaction R01324 (ECHJAX_0136), as in step 2 of reaction sequence 2.
3) Isocitrate => 2-Oxoglutarate. Reaction R01899 (icd), as in step 3 of reaction sequence 2. Then: Reaction R00268 (icd), as in step 3 of reaction sequence 2. Alternatively: Reaction R00267 (icd), as in step 3 of reaction sequence 2.
4) 2-Oxoglutarate + Enzyme N6-(lipoyl)lysine => [Dihydrolipoyllysine-residue succinyltransferase] S-succinyldihydrolipoyllysine. 2-Oxoglutarate + Thiamin diphosphate <=> 3-Carboxy-1-hydroxypropyl-ThPP + CO2 (R00621, EC 1.2.4.2). Catalysed by 2-oxoglutarate dehydrogenase E1 component: sucA (ECHJAX_0315). Then: 3-Carboxy-1-hydroxypropyl-ThPP + Enzyme N6-(lipoyl)lysine <=> [Dihydrolipoyllysine-residue succinyltransferase] S-succinyldihydrolipoyllysine + Thiamin diphosphate (R03316, EC 1.2.4.2). Catalysed by 2-oxoglutarate dehydrogenase E1 component: sucA. Alternatively: 2-Oxoglutarate + Enzyme N6-(lipoyl)lysine <=> [Dihydrolipoyllysine-residue succinyltransferase] S-succinyldihydrolipoyllysine + CO2 (R01700, EC 1.2.4.2). Catalysed by 2-oxoglutarate dehydrogenase E1 component: sucA.
5) [Dihydrolipoyllysine-residue succinyltransferase] S-succinyldihydrolipoyllysine => Succinyl-CoA + Enzyme N6-(dihydrolipoyl)lysine. Succinyl-CoA + Enzyme N6-(dihydrolipoyl)lysine <=> CoA + [Dihydrolipoyllysine-residue succinyltransferase] S-succinyldihydrolipoyllysine (R02570, EC 2.3.1.61). Catalysed by 2-oxoglutarate dehydrogenase E2 component (dihydrolipoamide succinyltransferase): sucB (ECHJAX_0108).
6) Enzyme N6-(dihydrolipoyl)lysine => Enzyme N6-(lipoyl)lysine. Enzyme N6-(dihydrolipoyl)lysine + NAD+ <=> Enzyme N6-(lipoyl)lysine + NADH + H+ (R07618, EC 1.8.1.4). Catalysed by dihydrolipoyl dehydrogenase: ECHJAX_0169, ECHJAX_0613.
7) Succinyl-CoA <=> Succinate. ATP + Succinate + CoA <=> ADP + Orthophosphate + Succinyl-CoA (R00405, EC 6.2.1.5). Catalysed by succinyl-CoA synthetase alpha subunit: ECHJAX_0181; succinyl-CoA synthetase beta subunit: sucC (ECHJAX_0182).
8) Succinate <=> Fumarate. Quinone + Succinate <=> Hydroquinone + Fumarate (R02164, EC 1.3.5.1). Catalysed by succinate dehydrogenase flavoprotein subunit: sdhA (ECHJAX_0794); succinate dehydrogenase iron-sulfur subunit: ECHJAX_0793.
9) Fumarate <=> (S)-Malate. (S)-Malate <=> Fumarate + H2O (R01082, EC 4.2.1.2). Catalysed by fumarate hydratase, class II: fumC (ECHJAX_0737).
10) (S)-Malate <=> Oxaloacetate. (S)-Malate + NAD+ <=> Oxaloacetate + NADH + H+ (R00342, EC 1.1.1.37). Catalysed by malate dehydrogenase: mdh (ECHJAX_0492).

Reaction sequence 6 (genes listed for only part of it):
1) Glycerone phosphate <=> D-Glyceraldehyde 3-phosphate. Reaction R01015 (tpiA), as in step 4 of reaction sequence 4.
2) D-Glyceraldehyde 3-phosphate <=> 3-Phospho-D-glyceroyl phosphate. Reaction R01061 (gap), as in step 3 of reaction sequence 4.
3) 3-Phospho-D-glyceroyl phosphate <=> 3-Phospho-D-glycerate. Reaction R01512 (ECHJAX_1025), as in step 2 of reaction sequence 4.
4) 3-Phospho-D-glycerate <=> 2-Phospho-D-glycerate. 2-Phospho-D-glycerate <=> 3-Phospho-D-glycerate (R01518, EC 5.4.2.12). Catalysed by 2,3-bisphosphoglycerate-independent phosphoglycerate mutase: gpmI (ECHJAX_0616).
5) 2-Phospho-D-glycerate <=> Phosphoenolpyruvate. 2-Phospho-D-glycerate <=> Phosphoenolpyruvate + H2O (R00658, EC 4.2.1.11). Catalysed by enolase 1/2/3: eno (ECHJAX_0580).
6) Phosphoenolpyruvate => Pyruvate. Reaction R00200.

Further reactions:
- Propanoyl-CoA => (S)-Methylmalonyl-CoA. ATP + Propanoyl-CoA + HCO3- <=> ADP + Orthophosphate + (S)-Methylmalonyl-CoA (R01859, EC 6.4.1.3). Catalysed by propionyl-CoA carboxylase alpha subunit: pccA (ECHJAX_0634); propionyl-CoA carboxylase beta subunit: ECHJAX_0534.
- (S)-3-Hydroxybutanoyl-CoA <=> Acetoacetyl-CoA. (S)-3-Hydroxybutanoyl-CoA + NAD+ <=> Acetoacetyl-CoA + NADH + H+ (R01975, EC 1.1.1.35). Catalysed by 3-hydroxyacyl-CoA dehydrogenase: ECHJAX_0543.
- Glycine => Ammonia. Glycine + Tetrahydrofolate + NAD+ <=> 5,10-Methylenetetrahydrofolate + Ammonia + CO2 + NADH + H+ (R01221, EC 1.4.1.27). Catalysed by dihydrolipoyl dehydrogenase: ECHJAX_0169, ECHJAX_0613.
- 10-Formyltetrahydrofolate => 5,10-Methenyltetrahydrofolate. 5,10-Methenyltetrahydrofolate + H2O <=> 10-Formyltetrahydrofolate + H+ (R01655, EC 3.5.4.9). Catalysed by methylenetetrahydrofolate dehydrogenase (NADP+) / methenyltetrahydrofolate cyclohydrolase: ECHJAX_0785.
- 5,10-Methenyltetrahydrofolate => 5,10-Methylenetetrahydrofolate. 5,10-Methylenetetrahydrofolate + NADP+ <=> 5,10-Methenyltetrahydrofolate + NADPH (R01220, EC 1.5.1.5). Catalysed by methylenetetrahydrofolate dehydrogenase (NADP+) / methenyltetrahydrofolate cyclohydrolase: ECHJAX_0785.
- Dihydrolipoylprotein => Lipoylprotein. Dihydrolipoylprotein + NAD+ <=> Lipoylprotein + NADH + H+ (R03815, EC 1.8.1.4). Catalysed by dihydrolipoyl dehydrogenase: ECHJAX_0169, ECHJAX_0613.
- D-Ribose 5-phosphate <=> 5-Phospho-alpha-D-ribose 1-diphosphate. ATP + D-Ribose 5-phosphate <=> AMP + 5-Phospho-alpha-D-ribose 1-diphosphate (R01049, EC 2.7.6.1). Catalysed by ribose-phosphate pyrophosphokinase: prs (ECHJAX_0141).
- (Z)-But-2-ene-1,2,3-tricarboxylate <=> (2S,3R)-3-Hydroxybutane-1,2,3-tricarboxylate. (2S,3R)-3-Hydroxybutane-1,2,3-tricarboxylate <=> (Z)-But-2-ene-1,2,3-tricarboxylate + H2O (R04425, EC 4.2.1.99). Catalysed by aconitate hydratase A / 2-methylisocitrate dehydratase: ECHJAX_0136.
- Pyruvate => Acetyl-CoA. Pyruvate + CoA + NAD+ <=> Acetyl-CoA + CO2 + NADH + H+ (R00209, EC 1.2.1.104). Catalysed by pyruvate dehydrogenase E1 component subunit alpha: pdhA (ECHJAX_0874); pyruvate dehydrogenase E1 component subunit beta: ECHJAX_0940; dihydrolipoyl dehydrogenase: ECHJAX_0169, ECHJAX_0613; pyruvate dehydrogenase E2 component (dihydrolipoyllysine-residue acetyltransferase): ECHJAX_0987.
- 2-Oxoglutarate => Succinyl-CoA. 2-Oxoglutarate + CoA + NAD+ <=> Succinyl-CoA + CO2 + NADH + H+ (R08549, EC 1.2.1.105). Catalysed by 2-oxoglutarate dehydrogenase E1 component: sucA; dihydrolipoyl dehydrogenase: ECHJAX_0169, ECHJAX_0613; 2-oxoglutarate dehydrogenase E2 component (dihydrolipoamide succinyltransferase): sucB.

Name of this pathway: Carbon metabolism - Ehrlichia chaffeensis Jax
KEGG pathway echj01200
Class: Pathway map

Carbon metabolism is the most basic aspect of life. This map presents an overall view of central carbon metabolism, where the number of carbons is shown for each compound denoted by a circle, excluding a cofactor (CoA, CoM, THF, or THMPT) that is replaced by an asterisk. The map contains carbon utilization pathways of glycolysis (map00010), pentose phosphate pathway (map00030), and citrate cycle (map00020), and six known carbon fixation pathways (map00710 and map00720) as well as some pathways of methane metabolism (map00680). The six carbon fixation pathways are: (1) reductive pentose phosphate cycle (Calvin cycle) in plants and cyanobacteria that perform oxygenic photosynthesis, (2) reductive citrate cycle in photosynthetic green sulfur bacteria and some chemolithoautotrophs, (3) 3-hydroxypropionate bi-cycle in photosynthetic green nonsulfur bacteria, two variants of 4-hydroxybutyrate pathways in Crenarchaeota called (4) hydroxypropionate-hydroxybutyrate cycle and (5) dicarboxylate-hydroxybutyrate cycle, and (6) reductive acetyl-CoA pathway in methanogenic bacteria.

Modules complete in this genome:
- Citrate cycle, first carbon oxidation, oxaloacetate => 2-oxoglutarate (M00010)
- PRPP biosynthesis, ribose-5P => PRPP (M00005)
- Pentose phosphate pathway, non-oxidative phase, fructose-6P => ribose-5P (M00007)
- Pyruvate oxidation, pyruvate => acetyl-CoA (M00307)
- CAM (Crassulacean acid metabolism), light (M00169)
